One subsystem of SRR9219888.asm1 (Gibbons-Lab/2021_microbiome_course_data), a genome-scale metabolic model of an organism or community that the file does not name: 11 reactions and 4 genes.
The model file names no subsystems; reactions are grouped by the subsystem or pathway that their identifiers have in BiGG, VMH, KEGG or MetaCyc, so a group may be only a fragment of its pathway.

- H+ + 2 Nicotinamide adenine dinucleotide phosphate - reduced + 2 4 6 Trinitrotoluene => 4 Hydroxylamino 2 6 dinitrotoluene + H2O + 2 Nicotinamide adenine dinucleotide phosphate in the cytosol. TNT nitroreductase 4 Hydroxylamino 2 6 dinitrotoluene, encoded by k141_270_45.
- 4 Hydroxylamino 2 6 dinitrotoluene + 2 4 6 trinitrotoluene Meisenheimer dihydride complex => N N bis 3 5 dinitrotolyl amine + H2O + Nitrite in the cytosol. 2 4 6 dinitrotoluene meisenheimer dihydrideTNT derived hydroxylamines condensation, spontaneous (no gene).
- N N bis 3 5 dinitrotolyl amine [cytosol] + H+ [periplasm] => N N bis 3 5 dinitrotolyl amine [extracellular space] + H+ [cytosol]. N N bis 3 5 dinitrotolyl  amine extrusion pump, encoded by k141_136_18 and k141_279_18.
- H+ + 2 Nicotinamide adenine dinucleotide - reduced + 2 4 6 Trinitrotoluene => 4 Hydroxylamino 2 6 dinitrotoluene + H2O + 2 Nicotinamide adenine dinucleotide in the cytosol. TNT nitroreductase 4 Hydroxylamino 2 6 dinitrotoluene, encoded by k141_189_4 or k141_270_45.
- H+ + 2 Nicotinamide adenine dinucleotide phosphate - reduced + 2 4 6 Trinitrotoluene => 2 Hydroxylamino 4 6 dinitrotoluene + H2O + 2 Nicotinamide adenine dinucleotide phosphate in the cytosol. TNT nitroreductase 2 Hydroxylamino 4 6 dinitrotoluene, encoded by k141_270_45.
- 2 Hydroxylamino 4 6 dinitrotoluene + 2 4 6 trinitrotoluene Meisenheimer dihydride complex => N 2 methyl 3 5 dinitrophenyl 4 methyl 3 5 dinitroaniline + H2O + Nitrite in the cytosol. 2 4 6 dinitrotoluene meisenheimer dihydrideTNT derived hydroxylamines condensation, spontaneous (no gene).
- N 2 methyl 3 5 dinitrophenyl 4 methyl 3 5 dinitroaniline [cytosol] + H+ [periplasm] => N 2 methyl 3 5 dinitrophenyl 4 methyl 3 5 dinitroaniline [extracellular space] + H+ [cytosol]. N  2 methyl 3 5 dinitrophenyl  4 methyl 3 5 dinitroaniline extrusion pump, encoded by k141_136_18 and k141_279_18.
- H+ + 2 Nicotinamide adenine dinucleotide - reduced + 2 4 6 Trinitrotoluene => 2 Hydroxylamino 4 6 dinitrotoluene + H2O + 2 Nicotinamide adenine dinucleotide in the cytosol. TNT nitroreductase 2 Hydroxylamino 4 6 dinitrotoluene, encoded by k141_270_45.
- H+ + Nicotinamide adenine dinucleotide phosphate - reduced + 2 2 4 6 Trinitrotoluene => Nicotinamide adenine dinucleotide phosphate + 2 2 4 6 Trinitrotoluene Meisenheimer monohydride complex in the cytosol. TNT nitroreductase Meisenheimer monohydride complex forming, encoded by k141_270_45.
- H+ + Nicotinamide adenine dinucleotide phosphate - reduced + 2 2 4 6 Trinitrotoluene Meisenheimer monohydride complex => Nicotinamide adenine dinucleotide phosphate + 2 2 4 6 trinitrotoluene Meisenheimer dihydride complex in the cytosol. TNT nitroreductase Meisenheimer dihydride complex forming, encoded by k141_270_45.
- H+ [periplasm] + 2 4 6 Trinitrotoluene [cytosol] => H+ [cytosol] + 2 4 6 Trinitrotoluene [extracellular space]. 2 4 6 trinitrotoluene extrusion pump, encoded by k141_136_18 and k141_279_18.

Genes: k141_136_18, k141_279_18, k141_270_45, k141_189_4

Subsystem: Xenobiotic tolerance